CoA synthesis in Escherichia coli KTE210
Subsystem of AGORA2 Escherichia coli KTE210, a genome-scale metabolic model of Escherichia coli KTE210, version 2.01. It holds 13 reactions and 11 genes.

reaction | equation | compartment | EC | gene rule | PMID
ATP:Pantothenate 4-Phosphotransferase | ATP + pantetheine <=> ADP + H+ + Pantetheine 4-phosphate | cytosol | 2.7.1.33 | 1181756.3.14_7.peg | -
Phosphopantetheine Adenylyltransferase (Ec 2.7.7.3) | ATP + H+ + Pantetheine 4-phosphate => Dephospho-CoA + Diphosphate | cytosol | - | 1181756.3.4200_15.peg | -
Dephospho Coenzyme A Kinase | ATP + Dephospho-CoA => ADP + CoA + H+ | cytosol | 2.7.1.24 | 1181756.3.541_12.peg | -
2 dehydropantoate formaldehyde lyase 3 methyl 2 oxobutanoate forming | 2-Dehydropantoate <=> 3-methyl-2-oxobutanoate + formaldehyde | cytosol | - | A15U_RS21975 | -
3-methyl-2-oxobutanoate hydroxymethyltransferase | 3-methyl-2-oxobutanoate + H2O + 5,10-Methylenetetrahydrofolate => 2-Dehydropantoate + 5,6,7,8-Tetrahydrofolate | cytosol | 2.1.2.11 | 1181756.3.572.peg | -
2-dehydropantoate 2-reductase | 2-Dehydropantoate + H+ + NADPH => NADP+ + (R)-Pantoate | cytosol | 1.1.1.169 | 1181756.3.912.peg | -
pantothenate synthase | beta-alanine + ATP + (R)-Pantoate => AMP + H+ + (R)-Pantothenate + Diphosphate | cytosol | 6.3.2.1 | 1181756.3.571.peg | -
Pantothenate Kinase | ATP + (R)-Pantothenate => D-4-Phosphopantothenate + ADP + H+ | cytosol | 2.7.1.33 | 1181756.3.14_7.peg | -
Phosphopantothenate-Cysteine Ligase | D-4-Phosphopantothenate + ATP + L-cysteine => N-((R)-4-Phosphopantothenoyl)-L-cysteine + AMP + H+ + Diphosphate | cytosol | 6.3.2.-, 6.3.2.5 | A15U_RS02180 | -
Phosphopantothenoylcysteine Decarboxylase | N-((R)-4-Phosphopantothenoyl)-L-cysteine + H+ => CO2 + Pantetheine 4-phosphate | cytosol | 4.1.1.36 | 1181756.3.4205.peg | -
(R)-4-Phosphopantothenate:L-Cysteine Ligase Ec:6.3.2.5 | D-4-Phosphopantothenate + CTP + L-cysteine => N-((R)-4-Phosphopantothenoyl)-L-cysteine + CMP + H+ + Diphosphate | cytosol | 6.3.2.5 | 1181756.3.4205.peg | -
acyl-carrier protein synthase | apoprotein + CoA => acyl carrier protein + H+ + adenosine 3,5-bismonophosphate(4-) | cytosol | 2.7.8.7 | A15U_RS07385 | -
[acyl-carrier-protein] phosphodiesterase | acyl carrier protein + H2O => apoprotein + H+ + Pantetheine 4-phosphate | cytosol | 3.1.4.14 | A15U_RS17985 | -